One subsystem of 1407463.3 (emmamglass/Bacterial_Pathogens_GENRE_Database), a genome-scale metabolic model of Helicobacter pylori BM012S: 9 reactions and 9 genes.
The model file names no subsystems; reactions are grouped by the subsystem or pathway that their identifiers have in BiGG, VMH, KEGG or MetaCyc, so a group may be only a fragment of its pathway.
Gene identifiers with a prefix, such as heb:U063_0283, appear to be sequence matches in KEGG and can belong to other species.

reaction | equation | compartment | EC | gene rule | PMID
Fumarate Hydratase | L-Malate <=> Fumarate + H2O | cytosol | 4.2.1.2 | heb:U063_0283 | -
Complex_II | Q + Succinate <=> QH2 + Fumarate | cytosol | 1.3.5.1 | hpb:HELPY_0194 or hhe:HH_1813 or heb:U063_0533 or heb:U063_0532 | -
(S)-Malate:(acceptor) oxidoreductase | L-Malate + A <=> Oxaloacetate + AH2 | cytosol | 1.1.5.4 | heb:U063_0429 | -
Citrate Synthase | H2O + Acetyl-CoA + Oxaloacetate => CoA + H+ + Citrate | cytosol | 2.3.3.1, 2.3.3.16, 2.3.3.3 | heb:U063_0027 | -
Aconitate Hydratase | Citrate <=> H2O + cis-Aconitate | cytosol | 4.2.1.3, 4.2.1.4 | heb:U063_1084 | -
Aconitate Hydratase, Cytoplasmic, Putative / Citrate Hydro-Lyase/Aconitase, Putative | cis-Aconitate + H2O <=> Isocitrate | cytosol | 4.2.1.3 | heb:U063_1084 | -
Isocitrate:Nadp+ Oxidoreductase | NADP + Isocitrate <=> NADPH + H+ + Oxalosuccinate | cytosol | 1.1.1.42 | heb:U063_0028 | -
IDH (ambiguous) | Oxalosuccinate + H+ => CO2 + 2-Oxoglutarate | cytosol | 1.1.1.42, 4.1.1.- | heb:U063_0028 | -
Succinate:CoA ligase (ADP-forming) | ATP + CoA + Succinate <=> ADP + Phosphate + Succinyl-CoA | cytosol | 6.2.1.5 | - | -

Genes: heb:U063_0028, heb:U063_1084, heb:U063_0283, hpb:HELPY_0194, hhe:HH_1813, heb:U063_0533, heb:U063_0532, heb:U063_0429, heb:U063_0027

Subsystem: Citrate cycle (TCA cycle)